# Metabolic pathways - Kineococcus sp. DHX-1
KEGG pathway kih01100
Organism: Kineococcus sp. DHX-1
Projected from a reference pathway through KEGG orthologs, so not all of it need apply to this organism.
Only part of this genome's gene assignments is listed here.
Class: Pathway map

UDP-GlcNAc biosynthesis, prokaryotes, Fru-6P => UDP-GlcNAc (module M00909, complete in this genome)
(1) D-Fructose 6-phosphate <=> D-Glucosamine 6-phosphate. Reaction R00768.
(2) D-Glucosamine 6-phosphate <=> alpha-D-Glucosamine 1-phosphate. Reaction R02060.
(3) alpha-D-Glucosamine 1-phosphate <=> N-Acetyl-alpha-D-glucosamine 1-phosphate. Acetyl-CoA + alpha-D-Glucosamine 1-phosphate <=> CoA + N-Acetyl-alpha-D-glucosamine 1-phosphate (R05332, EC 2.3.1.157). Catalysed by bifunctional UDP-N-acetylglucosamine pyrophosphorylase / glucosamine-1-phosphate N-acetyltransferase: glmU (ACFEMC_14535).
(4) N-Acetyl-alpha-D-glucosamine 1-phosphate <=> UDP-N-acetyl-alpha-D-glucosamine. UTP + N-Acetyl-alpha-D-glucosamine 1-phosphate <=> Diphosphate + UDP-N-acetyl-alpha-D-glucosamine (R00416, EC 2.7.7.23). Catalysed by bifunctional UDP-N-acetylglucosamine pyrophosphorylase / glucosamine-1-phosphate N-acetyltransferase: glmU.

Glycine cleavage system (module M00621, partly present)
(1) Glycine + Lipoylprotein <=> [Protein]-S8-aminomethyldihydrolipoyllysine + CO2. Reaction R03425.
(2) [Protein]-S8-aminomethyldihydrolipoyllysine + Tetrahydrofolate <=> Dihydrolipoylprotein + 5,10-Methylenetetrahydrofolate + Ammonia (R04125, EC 2.1.2.10). Catalysed by glycine cleavage system T protein (aminomethyltransferase): gcvT (ACFEMC_02845).
(3) Dihydrolipoylprotein <=> Lipoylprotein. Dihydrolipoylprotein + NAD+ <=> Lipoylprotein + NADH + H+ (R03815, EC 1.8.1.4). Catalysed by dihydrolipoyl dehydrogenase: lpdA (ACFEMC_07445).
(4) From the substrate of step 2: Glycine + Tetrahydrofolate <=> Ammonia + 5,10-Methylenetetrahydrofolate. Glycine + Tetrahydrofolate + NAD+ <=> 5,10-Methylenetetrahydrofolate + Ammonia + CO2 + NADH + H+ (R01221, EC 1.4.1.27). Catalysed by dihydrolipoyl dehydrogenase: lpdA; glycine cleavage system T protein (aminomethyltransferase): gcvT.

Pentose phosphate pathway, oxidative phase, glucose-6P => ribulose-5P (module M00006, partly present)
(1) beta-D-Glucose 6-phosphate <=> D-Glucono-1,5-lactone 6-phosphate. Reaction R02736 or R10907.
(2) D-Glucono-1,5-lactone 6-phosphate <=> 6-Phospho-D-gluconate. Reaction R02035.
(3) 6-Phospho-D-gluconate <=> D-Ribulose 5-phosphate. 6-Phospho-D-gluconate + NADP+ <=> D-Ribulose 5-phosphate + CO2 + NADPH + H+ (R01528, EC 1.1.1.44). Catalysed by 6-phosphogluconate dehydrogenase: gndA (ACFEMC_11885), gnd (ACFEMC_22420). Alternatively: 6-Phospho-D-gluconate + NAD+ <=> D-Ribulose 5-phosphate + CO2 + NADH + H+ (R10221, EC 1.1.1.343). Catalysed by 6-phosphogluconate dehydrogenase: gndA, gnd.

UDP-Glc biosynthesis, Glc => UDP-Glc (module M00549, partly present)
(1) alpha-D-Glucose <=> alpha-D-Glucose 6-phosphate. Polyphosphate + alpha-D-Glucose <=> Polyphosphate + alpha-D-Glucose 6-phosphate (R02189, EC 2.7.1.63). Catalysed by polyphosphate glucokinase: ppgK (ACFEMC_07210).
(2) alpha-D-Glucose 6-phosphate <=> D-Glucose 1-phosphate. D-Glucose 1-phosphate <=> alpha-D-Glucose 6-phosphate (R00959, EC 5.4.2.2). Catalysed by phosphoglucomutase: pgm (ACFEMC_21160).
(3) D-Glucose 1-phosphate <=> UDP-glucose. Reaction R00289.

Further reactions
  Acetyl-[acyl-carrier protein] + Malonyl-[acyl-carrier protein] <=> Acetoacetyl-[acp]. Acetyl-[acyl-carrier protein] + Malonyl-[acyl-carrier protein] <=> Acetoacetyl-[acp] + CO2 + Acyl-carrier protein (R04355, EC 2.3.1.179). Catalysed by 3-oxoacyl-[acyl-carrier-protein] synthase II: fabF (ACFEMC_07080).
  Butyryl-[acp] + Malonyl-[acyl-carrier protein] <=> 3-Oxohexanoyl-[acp]. Butyryl-[acp] + Malonyl-[acyl-carrier protein] <=> 3-Oxohexanoyl-[acp] + CO2 + Acyl-carrier protein (R04952, EC 2.3.1.179). Catalysed by 3-oxoacyl-[acyl-carrier-protein] synthase II: fabF.
  Hexanoyl-[acp] + Malonyl-[acyl-carrier protein] <=> 3-Oxooctanoyl-[acp]. Hexanoyl-[acp] + Malonyl-[acyl-carrier protein] <=> 3-Oxooctanoyl-[acp] + CO2 + Acyl-carrier protein (R04957, EC 2.3.1.179). Catalysed by 3-oxoacyl-[acyl-carrier-protein] synthase II: fabF.
  Octanoyl-[acp] + Malonyl-[acyl-carrier protein] <=> 3-Oxodecanoyl-[acp]. Octanoyl-[acp] + Malonyl-[acyl-carrier protein] <=> 3-Oxodecanoyl-[acp] + CO2 + Acyl-carrier protein (R04960, EC 2.3.1.179). Catalysed by 3-oxoacyl-[acyl-carrier-protein] synthase II: fabF.
  Decanoyl-[acp] + Malonyl-[acyl-carrier protein] <=> 3-Oxododecanoyl-[acp]. Decanoyl-[acp] + Malonyl-[acyl-carrier protein] <=> 3-Oxododecanoyl-[acp] + CO2 + Acyl-carrier protein (R04963, EC 2.3.1.179). Catalysed by 3-oxoacyl-[acyl-carrier-protein] synthase II: fabF.
  Dodecanoyl-[acyl-carrier protein] + Malonyl-[acyl-carrier protein] <=> 3-Oxotetradecanoyl-[acp]. Dodecanoyl-[acyl-carrier protein] + Malonyl-[acyl-carrier protein] <=> 3-Oxotetradecanoyl-[acp] + CO2 + Acyl-carrier protein (R04726, EC 2.3.1.179). Catalysed by 3-oxoacyl-[acyl-carrier-protein] synthase II: fabF.
  Tetradecanoyl-[acp] + Malonyl-[acyl-carrier protein] <=> 3-Oxohexadecanoyl-[acp]. Tetradecanoyl-[acp] + Malonyl-[acyl-carrier protein] <=> 3-Oxohexadecanoyl-[acp] + CO2 + Acyl-carrier protein (R04968, EC 2.3.1.179). Catalysed by 3-oxoacyl-[acyl-carrier-protein] synthase II: fabF.
  Succinate <=> Succinyl-CoA. ATP + Succinate + CoA <=> ADP + Orthophosphate + Succinyl-CoA (R00405, EC 6.2.1.5). Catalysed by succinyl-CoA synthetase alpha subunit: sucD (ACFEMC_17390); succinyl-CoA synthetase beta subunit: sucC (ACFEMC_17395).
  3-Phospho-D-glyceroyl phosphate <=> D-Glyceraldehyde 3-phosphate. D-Glyceraldehyde 3-phosphate + Orthophosphate + NAD+ <=> 3-Phospho-D-glyceroyl phosphate + NADH + H+ (R01061, EC 1.2.1.12). Catalysed by glyceraldehyde 3-phosphate dehydrogenase (phosphorylating): gap (ACFEMC_16360).
  6-(Hydroxymethyl)-7,8-dihydropterin <=> 6-Hydroxymethyl-7,8-dihydropterin diphosphate. ATP + 6-(Hydroxymethyl)-7,8-dihydropterin <=> AMP + 6-Hydroxymethyl-7,8-dihydropterin diphosphate (R03503, EC 2.7.6.3). Catalysed by 2-amino-4-hydroxy-6-hydroxymethyldihydropteridine diphosphokinase: folK (ACFEMC_18700).
  6-(Hydroxymethyl)-7,8-dihydropterin <=> Dihydropteroate. 6-(Hydroxymethyl)-7,8-dihydropterin + 4-Aminobenzoate <=> Dihydropteroate + H2O (R03066, EC 2.5.1.15). Catalysed by dihydropteroate synthase: folP (ACFEMC_18710).
  6-Hydroxymethyl-7,8-dihydropterin diphosphate <=> Dihydropteroate. 6-Hydroxymethyl-7,8-dihydropterin diphosphate + 4-Aminobenzoate <=> Diphosphate + Dihydropteroate (R03067, EC 2.5.1.15). Catalysed by dihydropteroate synthase: folP.
  L-Methionine <=> S-Adenosyl-L-methionine. Orthophosphate + Diphosphate + S-Adenosyl-L-methionine <=> ATP + L-Methionine + H2O (R00177, EC 2.5.1.6). Catalysed by S-adenosylmethionine synthetase: metK (ACFEMC_09185).
  5'-Phosphoribosyl-N-formylglycinamide <=> 2-(Formamido)-N1-(5'-phosphoribosyl)acetamidine. ATP + 5'-Phosphoribosyl-N-formylglycinamide + L-Glutamine + H2O <=> ADP + Orthophosphate + 2-(Formamido)-N1-(5'-phosphoribosyl)acetamidine + L-Glutamate (R04463, EC 6.3.5.3). Catalysed by phosphoribosylformylglycinamidine synthase subunit PurL: purL (ACFEMC_02715).
  2-(Formamido)-N1-(5'-phosphoribosyl)acetamidine <=> Aminoimidazole ribotide. ATP + 2-(Formamido)-N1-(5'-phosphoribosyl)acetamidine <=> ADP + Orthophosphate + Aminoimidazole ribotide (R04208, EC 6.3.3.1). Catalysed by phosphoribosylformylglycinamidine cyclo-ligase: purM (ACFEMC_02885).
  Phosphoenolpyruvate <=> Pyruvate. ATP + Pyruvate <=> ADP + Phosphoenolpyruvate (R00200, EC 2.7.1.40). Catalysed by pyruvate kinase: pyk (ACFEMC_09355).
  L-Glutamate <=> L-Glutamyl-tRNA(Glu). tRNA(Glu) + L-Glutamate + ATP <=> L-Glutamyl-tRNA(Glu) + Diphosphate + AMP (R05578, EC 6.1.1.17). Catalysed by glutamyl-tRNA synthetase: gltX (ACFEMC_12835).
  Malonyl-[acp] methyl ester <=> 3-Ketoglutaryl-[acp] methyl ester. Malonyl-[acp] methyl ester + Malonyl-[acyl-carrier protein] <=> 3-Ketoglutaryl-[acp] methyl ester + CO2 + Acyl-carrier protein (R10115, EC 2.3.1.179). Catalysed by 3-oxoacyl-[acyl-carrier-protein] synthase II: fabF.
  Glutaryl-[acp] methyl ester <=> 3-Ketopimeloyl-[acp] methyl ester. Glutaryl-[acp] methyl ester + Malonyl-[acyl-carrier protein] <=> 3-Ketopimeloyl-[acp] methyl ester + CO2 + Acyl-carrier protein (R10119, EC 2.3.1.179). Catalysed by 3-oxoacyl-[acyl-carrier-protein] synthase II: fabF.
  (2S,4S)-4-Hydroxy-2,3,4,5-tetrahydrodipicolinate <=> 2,3,4,5-Tetrahydrodipicolinate. 2,3,4,5-Tetrahydrodipicolinate + NAD+ + H2O <=> (2S,4S)-4-Hydroxy-2,3,4,5-tetrahydrodipicolinate + NADH + H+ (R04198, EC 1.17.1.8). Catalysed by 4-hydroxy-tetrahydrodipicolinate reductase: dapB (ACFEMC_12230).
  (2S,4S)-4-Hydroxy-2,3,4,5-tetrahydrodipicolinate <=> 2,3,4,5-Tetrahydrodipicolinate. 2,3,4,5-Tetrahydrodipicolinate + NADP+ + H2O <=> (2S,4S)-4-Hydroxy-2,3,4,5-tetrahydrodipicolinate + NADPH + H+ (R04199, EC 1.17.1.8). Catalysed by 4-hydroxy-tetrahydrodipicolinate reductase: dapB.
  2,3,4,5-Tetrahydrodipicolinate <=> N-Succinyl-2-L-amino-6-oxoheptanedioate. Succinyl-CoA + 2,3,4,5-Tetrahydrodipicolinate + H2O <=> CoA + N-Succinyl-2-L-amino-6-oxoheptanedioate (R04365, EC 2.3.1.117). Catalysed by 2,3,4,5-tetrahydropyridine-2,6-dicarboxylate N-succinyltransferase: dapD (ACFEMC_14045).
  (2S,3R)-3-Hydroxybutane-1,2,3-tricarboxylate <=> Succinate. (2S,3R)-3-Hydroxybutane-1,2,3-tricarboxylate <=> Pyruvate + Succinate (R00409, EC 4.1.3.30). Catalysed by methylisocitrate lyase: prpB (ACFEMC_21380).
  4-Methyl-2-oxopentanoate + Thiamin diphosphate <=> 3-Methyl-1-hydroxybutyl-ThPP + CO2 (R07601, EC 1.2.4.4). Catalysed by 2-oxoisovalerate dehydrogenase E1 component subunit alpha: pdhA (ACFEMC_00885).
  3-Methyl-1-hydroxybutyl-ThPP + Enzyme N6-(lipoyl)lysine <=> [Dihydrolipoyllysine-residue (2-methylpropanoyl)transferase] S-(3-methylbutanoyl)dihydrolipoyllysine + Thiamin diphosphate (R07602, EC 1.2.4.4). Catalysed by 2-oxoisovalerate dehydrogenase E1 component subunit alpha: pdhA.
  Enzyme N6-(dihydrolipoyl)lysine <=> Enzyme N6-(lipoyl)lysine. Enzyme N6-(dihydrolipoyl)lysine + NAD+ <=> Enzyme N6-(lipoyl)lysine + NADH + H+ (R07618, EC 1.8.1.4). Catalysed by dihydrolipoyl dehydrogenase: lpdA.
  2-C-Methyl-D-erythritol 2,4-cyclodiphosphate <=> 1-Hydroxy-2-methyl-2-butenyl 4-diphosphate. 2-C-Methyl-D-erythritol 2,4-cyclodiphosphate + 2 Reduced ferredoxin <=> 1-Hydroxy-2-methyl-2-butenyl 4-diphosphate + H2O + 2 Oxidized ferredoxin (R08689, EC 1.17.7.1). Catalysed by (E)-4-hydroxy-3-methylbut-2-enyl-diphosphate synthase: ispG (ACFEMC_12425).
  2-C-Methyl-D-erythritol 2,4-cyclodiphosphate <=> 1-Hydroxy-2-methyl-2-butenyl 4-diphosphate. 1-Hydroxy-2-methyl-2-butenyl 4-diphosphate + H2O + Oxidized flavodoxin <=> 2-C-Methyl-D-erythritol 2,4-cyclodiphosphate + Reduced flavodoxin (R10859, EC 1.17.7.3). Catalysed by (E)-4-hydroxy-3-methylbut-2-enyl-diphosphate synthase: ispG.
  N-Acetyl-L-glutamate 5-phosphate <=> N-Acetyl-L-glutamate 5-semialdehyde. N-Acetyl-L-glutamate 5-semialdehyde + Orthophosphate + NADP+ <=> N-Acetyl-L-glutamate 5-phosphate + NADPH + H+ (R03443, EC 1.2.1.38). Catalysed by N-acetyl-gamma-glutamyl-phosphate reductase: argC (ACFEMC_08200).
  L-Citrulline + L-Aspartate <=> N-(L-Arginino)succinate. ATP + L-Citrulline + L-Aspartate <=> AMP + Diphosphate + N-(L-Arginino)succinate (R01954, EC 6.3.4.5). Catalysed by argininosuccinate synthase: argG (ACFEMC_03095).
  Acetate <=> Acetyl-CoA. ATP + Acetate + CoA <=> AMP + Diphosphate + Acetyl-CoA (R00235, EC 6.2.1.1). Catalysed by acetyl-CoA synthetase: acs (ACFEMC_06185), acs (ACFEMC_19350).
  Orotate + 5-Phospho-alpha-D-ribose 1-diphosphate <=> Orotidine 5'-phosphate. Orotidine 5'-phosphate + Diphosphate <=> Orotate + 5-Phospho-alpha-D-ribose 1-diphosphate (R01870, EC 2.4.2.10). Catalysed by orotate phosphoribosyltransferase: pyrE (ACFEMC_01680).
  Urocanate <=> 4-Imidazolone-5-propanoate. 4-Imidazolone-5-propanoate <=> Urocanate + H2O (R02914, EC 4.2.1.49). Catalysed by urocanate hydratase: hutU (ACFEMC_23025).
  (2S)-Lactyl-2-diphospho-5'-guanosine + 7,8-Didemethyl-8-hydroxy-5-deazariboflavin <=> Coenzyme F420-0. 7,8-Didemethyl-8-hydroxy-5-deazariboflavin + (2S)-Lactyl-2-diphospho-5'-guanosine <=> Coenzyme F420-0 + GMP (R09398, EC 2.7.8.28). Catalysed by LPPG:FO 2-phospho-L-lactate transferase: cofD (ACFEMC_16495).
  dTMP <=> dTDP. ATP + dTMP <=> ADP + dTDP (R02094, EC 2.7.4.9). Catalysed by dTMP kinase: tmk (ACFEMC_18915).
  Xanthosine 5'-phosphate <=> GMP. ATP + Xanthosine 5'-phosphate + Ammonia <=> AMP + Diphosphate + GMP (R01230, EC 6.3.5.2). Catalysed by GMP synthase (glutamine-hydrolysing): guaA (ACFEMC_17620).
  Xanthosine 5'-phosphate <=> GMP. ATP + Xanthosine 5'-phosphate + L-Glutamine + H2O <=> AMP + Diphosphate + GMP + L-Glutamate (R01231, EC 6.3.5.2). Catalysed by GMP synthase (glutamine-hydrolysing): guaA.
  (R)-2-Methylmalate <=> 2-Methylmaleate. (R)-2-Methylmalate <=> 2-Methylmaleate + H2O (R03896, EC 4.2.1.35). Catalysed by 3-isopropylmalate/(R)-2-methylmalate dehydratase large subunit: leuC (ACFEMC_12815).
  2-Methylmaleate <=> D-erythro-3-Methylmalate. 2-Methylmaleate + H2O <=> D-erythro-3-Methylmalate (R03898, EC 4.2.1.35). Catalysed by 3-isopropylmalate/(R)-2-methylmalate dehydratase large subunit: leuC.
  UDP-alpha-D-galactose <=> UDP-glucose. UDP-glucose <=> UDP-alpha-D-galactose (R00291, EC 5.1.3.2). Catalysed by UDP-glucose 4-epimerase: galE (ACFEMC_16625).
  alpha-Isopropylmalate <=> 2-Isopropylmaleate + H2O (R03968, EC 4.2.1.33). Catalysed by 3-isopropylmalate/(R)-2-methylmalate dehydratase large subunit: leuC.
  (2R,3S)-3-Isopropylmalate <=> 2-Isopropylmaleate + H2O (R04001, EC 4.2.1.33). Catalysed by 3-isopropylmalate/(R)-2-methylmalate dehydratase large subunit: leuC.
  Starch <=> D-Glucose 1-phosphate. Starch + Orthophosphate <=> Amylose + D-Glucose 1-phosphate (R02111, EC 2.4.1.1). Catalysed by 4-alpha-glucanotransferase: malQ (ACFEMC_05965).
  D-Glucose 1-phosphate <=> D-Glucose 6-phosphate (R08639, EC 5.4.2.2). Catalysed by phosphoglucomutase: pgm.
  D-Ribose 5-phosphate + D-Glyceraldehyde 3-phosphate + L-Glutamine <=> Pyridoxal phosphate. D-Ribose 5-phosphate + D-Glyceraldehyde 3-phosphate + L-Glutamine <=> Pyridoxal phosphate + L-Glutamate + 3 H2O + Orthophosphate (R10089, EC 4.3.3.6). Catalysed by pyridoxal 5'-phosphate synthase pdxS subunit: pdxS (ACFEMC_08750).
  2-Oxoadipate <=> Glutaryl-CoA. 2-Oxoadipate + CoA + NAD+ <=> Glutaryl-CoA + CO2 + NADH + H+ (R01933, EC 1.2.1.-). Catalysed by dihydrolipoyl dehydrogenase: lpdA.
  Malonyl-[acyl-carrier protein] + Hexadecanoyl-[acp] <=> 3-Oxostearoyl-[acp]. Hexadecanoyl-[acp] + Malonyl-[acyl-carrier protein] <=> 3-Oxostearoyl-[acp] + Acyl-carrier protein + CO2 (R07762, EC 2.3.1.179). Catalysed by 3-oxoacyl-[acyl-carrier-protein] synthase II: fabF.
  Acetate <=> Acetyl adenylate. ATP + Acetate <=> Diphosphate + Acetyl adenylate (R00316, EC 6.2.1.1). Catalysed by acetyl-CoA synthetase: acs.
  Acetyl adenylate <=> Acetyl-CoA. Acetyl adenylate + CoA <=> AMP + Acetyl-CoA (R00236, EC 6.2.1.1). Catalysed by acetyl-CoA synthetase: acs.
  Pyruvate <=> Acetyl-CoA. Pyruvate + CoA + NAD+ <=> Acetyl-CoA + CO2 + NADH + H+ (R00209, EC 1.2.1.104). Catalysed by dihydrolipoyl dehydrogenase: lpdA.
  Phosphoenolpyruvate <=> Pyruvate. Nucleoside triphosphate + Pyruvate <=> NDP + Phosphoenolpyruvate (R02320, EC 2.7.1.40). Catalysed by pyruvate kinase: pyk.
  Enolpyruvoyl-2-diphospho-5'-guanosine <=> Dehydro coenzyme F420-0. Enolpyruvoyl-2-diphospho-5'-guanosine + 7,8-Didemethyl-8-hydroxy-5-deazariboflavin <=> GMP + Dehydro coenzyme F420-0 (R12648, EC 2.7.8.28). Catalysed by LPPG:FO 2-phospho-L-lactate transferase: cofD.
  2-Oxoglutarate <=> Succinyl-CoA. 2-Oxoglutarate + CoA + NAD+ <=> Succinyl-CoA + CO2 + NADH + H+ (R08549, EC 1.2.1.105). Catalysed by dihydrolipoyl dehydrogenase: lpdA.
  Itaconate <=> Itaconyl-CoA. ATP + Itaconate + CoA <=> ADP + Orthophosphate + Itaconyl-CoA (R02404, EC 6.2.1.5). Catalysed by succinyl-CoA synthetase alpha subunit: sucD; succinyl-CoA synthetase beta subunit: sucC.
  2-Deoxy-5-keto-D-gluconic acid 6-phosphate <=> 2-Deoxy-5-keto-D-gluconic acid. 2-Deoxy-5-keto-D-gluconic acid + ATP <=> 2-Deoxy-5-keto-D-gluconic acid 6-phosphate + ADP (R05661, EC 2.7.1.92). Catalysed by 5-dehydro-2-deoxygluconokinase: iolC (ACFEMC_02765).
  GDP <=> GTP. GTP + Pyruvate <=> GDP + Phosphoenolpyruvate (R00430, EC 2.7.1.40). Catalysed by pyruvate kinase: pyk.
  Guanine <=> GMP. GMP + Diphosphate <=> Guanine + 5-Phospho-alpha-D-ribose 1-diphosphate (R01229, EC 2.4.2.8). Catalysed by hypoxanthine phosphoribosyltransferase: hpt (ACFEMC_18770).
  Xanthine <=> Xanthosine 5'-phosphate. Xanthosine 5'-phosphate + Diphosphate <=> Xanthine + 5-Phospho-alpha-D-ribose 1-diphosphate (R02142, EC 2.4.2.8). Catalysed by hypoxanthine phosphoribosyltransferase: hpt.
  Tetrahydrofolate <=> 10-Formyltetrahydrofolate. 10-Formyltetrahydrofolate + H2O <=> Formate + Tetrahydrofolate (R00944, EC 3.5.1.10). Catalysed by formyltetrahydrofolate deformylase: purU (ACFEMC_17275), purU (ACFEMC_21435).
  dATP <=> dADP. dATP + Pyruvate <=> dADP + Phosphoenolpyruvate (R01138, EC 2.7.1.40). Catalysed by pyruvate kinase: pyk.
  IMP <=> Hypoxanthine. IMP + Diphosphate <=> Hypoxanthine + 5-Phospho-alpha-D-ribose 1-diphosphate (R01132, EC 2.4.2.8). Catalysed by hypoxanthine phosphoribosyltransferase: hpt.
  3-Methyl-2-oxobutanoic acid <=> [Dihydrolipoyllysine-residue (2-methylpropanoyl)transferase] S-(2-methylpropanoyl)dihydrolipoyllysine. 3-Methyl-2-oxobutanoic acid + Enzyme N6-(lipoyl)lysine <=> [Dihydrolipoyllysine-residue (2-methylpropanoyl)transferase] S-(2-methylpropanoyl)dihydrolipoyllysine + CO2 (R01701, EC 1.2.4.4). Catalysed by 2-oxoisovalerate dehydrogenase E1 component subunit alpha: pdhA.
  2-Oxobutanoate <=> 2-(alpha-Hydroxypropyl)thiamine diphosphate. 2-Oxobutanoate + Thiamin diphosphate <=> 2-(alpha-Hydroxypropyl)thiamine diphosphate + CO2 (R10996, EC 1.2.4.4). Catalysed by 2-oxoisovalerate dehydrogenase E1 component subunit alpha: pdhA.
  2-(alpha-Hydroxypropyl)thiamine diphosphate <=> Enzyme N6-(S-propyldihydrolipoyl)lysine. 2-(alpha-Hydroxypropyl)thiamine diphosphate + Enzyme N6-(lipoyl)lysine <=> Enzyme N6-(S-propyldihydrolipoyl)lysine + Thiamin diphosphate (R10997, EC 1.2.4.4). Catalysed by 2-oxoisovalerate dehydrogenase E1 component subunit alpha: pdhA.
  (S)-3-Methyl-2-oxopentanoic acid <=> [Dihydrolipoyllysine-residue (2-methylpropanoyl)transferase] S-(2-methylbutanoyl)dihydrolipoyllysine. (S)-3-Methyl-2-oxopentanoic acid + Enzyme N6-(lipoyl)lysine <=> [Dihydrolipoyllysine-residue (2-methylpropanoyl)transferase] S-(2-methylbutanoyl)dihydrolipoyllysine + CO2 (R04225, EC 1.2.4.4). Catalysed by 2-oxoisovalerate dehydrogenase E1 component subunit alpha: pdhA.
  beta-D-Glucose <=> beta-D-Glucose 6-phosphate. Polyphosphate + beta-D-Glucose <=> Polyphosphate + beta-D-Glucose 6-phosphate (R02187, EC 2.7.1.63). Catalysed by polyphosphate glucokinase: ppgK.
  dCTP <=> dUTP. dCTP + H2O <=> dUTP + Ammonia (R02325, EC 3.5.4.13). Catalysed by dCTP deaminase: dcd (ACFEMC_01230).
  dUDP <=> dUMP. ATP + dUMP <=> ADP + dUDP (R02098, EC 2.7.4.9). Catalysed by dTMP kinase: tmk.
  Cadaverine <=> 5-Aminopentanal. Cadaverine + H2O + Oxygen <=> 5-Aminopentanal + Ammonia + Hydrogen peroxide (R06740, EC 1.4.3.21). Catalysed by primary-amine oxidase: ACFEMC_03590.
  alpha-D-Ribose 1-phosphate <=> D-Ribose 5-phosphate (R01057, EC 5.4.2.2). Catalysed by phosphoglucomutase: pgm.
  Nicotinate D-ribonucleotide <=> Deamino-NAD+. Deamino-NAD+ + H2O <=> AMP + Nicotinate D-ribonucleotide (R03004, EC 3.6.1.22). Catalysed by NAD+ diphosphatase: nudC (ACFEMC_13865).
  dGDP <=> dGTP. dGTP + Pyruvate <=> dGDP + Phosphoenolpyruvate (R01858, EC 2.7.1.40). Catalysed by pyruvate kinase: pyk.
  Links Enzyme N6-(lipoyl)lysine + 4-Methyl-2-oxopentanoate and [Dihydrolipoyllysine-residue (2-methylpropanoyl)transferase] S-(3-methylbutanoyl)dihydrolipoyllysine. 4-Methyl-2-oxopentanoate + Enzyme N6-(lipoyl)lysine <=> [Dihydrolipoyllysine-residue (2-methylpropanoyl)transferase] S-(3-methylbutanoyl)dihydrolipoyllysine + CO2 (R01702, EC 1.2.4.4). Catalysed by 2-oxoisovalerate dehydrogenase E1 component subunit alpha: pdhA.
  Maltose <=> D-Glucose. Amylose + n D-Glucose <=> n Maltose (R05196, EC 2.4.1.25). Catalysed by 4-alpha-glucanotransferase: malQ.
  Tyramine <=> 4-Hydroxyphenylacetaldehyde. Tyramine + H2O + Oxygen <=> 4-Hydroxyphenylacetaldehyde + Ammonia + Hydrogen peroxide (R02382, EC 1.4.3.21). Catalysed by primary-amine oxidase: ACFEMC_03590.
  1,3-Diaminopropane <=> 3-Aminopropanal. 1,3-Diaminopropane + Oxygen + H2O <=> 3-Aminopropanal + Ammonia + Hydrogen peroxide (R03139, EC 1.4.3.21). Catalysed by primary-amine oxidase: ACFEMC_03590.
  Dopamine <=> 3,4-Dihydroxyphenylacetaldehyde. Dopamine + H2O + Oxygen <=> 3,4-Dihydroxyphenylacetaldehyde + Ammonia + Hydrogen peroxide (R04300, EC 1.4.3.21). Catalysed by primary-amine oxidase: ACFEMC_03590.
  Propanoate <=> Propanoyl-CoA. ATP + Propanoate + CoA <=> AMP + Diphosphate + Propanoyl-CoA (R00925, EC 6.2.1.1). Catalysed by acetyl-CoA synthetase: acs.
  N-Methylputrescine <=> 1-Methylpyrrolinium. N-Methylputrescine + Oxygen + H+ <=> 1-Methylpyrrolinium + Hydrogen peroxide + Ammonia (R04027, EC 1.4.3.21). Catalysed by primary-amine oxidase: ACFEMC_03590.
  Nicotinamide D-ribonucleotide <=> NAD+. NAD+ + H2O <=> AMP + Nicotinamide D-ribonucleotide (R00103, EC 3.6.1.22). Catalysed by NAD+ diphosphatase: nudC.
  Aminoacetone <=> Methylglyoxal. Aminoacetone + H2O + Oxygen <=> Methylglyoxal + Ammonia + Hydrogen peroxide (R02529, EC 1.4.3.21). Catalysed by primary-amine oxidase: ACFEMC_03590.
  Glutaminyl-tRNA <=> L-Glutamyl-tRNA(Gln). Glutaminyl-tRNA + L-Glutamate + Orthophosphate + ADP <=> L-Glutamyl-tRNA(Gln) + L-Glutamine + ATP + H2O (R03905, EC 6.3.5.7). Catalysed by aspartyl-tRNA(Asn)/glutamyl-tRNA(Gln) amidotransferase subunit B: gatB (ACFEMC_13085).
  Acyl-[acyl-carrier protein] + Malonyl-[acyl-carrier protein] <=> 3-Oxoacyl-[acyl-carrier protein] + CO2 + Acyl-carrier protein (R02768, EC 2.3.1.179). Catalysed by 3-oxoacyl-[acyl-carrier-protein] synthase II: fabF.

Other genes on the map
  atpA (ACFEMC_13365): F-type H+/Na+-transporting ATPase subunit alpha [K02111; EC 7.1.2.2, 7.2.2.1]
  atpD (ACFEMC_13355): F-type H+/Na+-transporting ATPase subunit beta [K02112; EC 7.1.2.2, 7.2.2.1]

Modules complete in this genome
  F-type ATPase, prokaryotes and chloroplasts (M00157)
  UDP-GlcNAc biosynthesis, prokaryotes, Fru-6P => UDP-GlcNAc (M00909)
  UDP-MurNAc biosynthesis, Fru-6P => UDP-MurNAc (M00995)
  UDP-Galf biosynthesis, UDP-Glc => UDP-Galf (M01004)
